Exchange and demand reactions in an organism or community that the file does not name (part 5 of 7)
Subsystem of modelKMX_Hemoglobin (edkerk/pcSecYeastSpecies), a genome-scale metabolic model of an organism or community that the file does not name. It holds 10906 reactions.

Boundary reactions, cytoplasm, leaves the system: r 1459 1 rvs complex; r 1459 20 fwd complex; r 1459 20 rvs complex; r 1459 21 fwd complex; r 1459 21 rvs complex; r 1459 22 fwd complex; r 1459 22 rvs complex; r 1459 23 fwd complex; r 1459 23 rvs complex; r 1459 24 fwd complex; r 1459 24 rvs complex; r 1459 2 fwd complex; r 1459 2 rvs complex; r 1459 3 fwd complex; r 1459 3 rvs complex; r 1459 4 fwd complex; r 1459 4 rvs complex; r 1459 5 fwd complex; r 1459 5 rvs complex; r 1459 6 fwd complex; r 1459 6 rvs complex; r 1459 7 fwd complex; r 1459 7 rvs complex; r 1459 8 fwd complex; r 1459 8 rvs complex; r 1459 9 fwd complex; r 1459 9 rvs complex; r 1460 10 fwd complex; r 1460 10 rvs complex; r 1460 11 fwd complex; r 1460 11 rvs complex; r 1460 12 fwd complex; r 1460 12 rvs complex; r 1460 13 fwd complex; r 1460 13 rvs complex; r 1460 14 fwd complex; r 1460 14 rvs complex; r 1460 15 fwd complex; r 1460 15 rvs complex; r 1460 16 fwd complex; r 1460 16 rvs complex; r 1460 17 fwd complex; r 1460 17 rvs complex; r 1460 18 fwd complex; r 1460 18 rvs complex; r 1460 19 fwd complex; r 1460 19 rvs complex; r 1460 1 fwd complex; r 1460 1 rvs complex; r 1460 20 fwd complex; r 1460 20 rvs complex; r 1460 21 fwd complex; r 1460 21 rvs complex; r 1460 22 fwd complex; r 1460 22 rvs complex; r 1460 23 fwd complex; r 1460 23 rvs complex; r 1460 24 fwd complex; r 1460 24 rvs complex; r 1460 25 fwd complex; r 1460 25 rvs complex; r 1460 26 fwd complex; r 1460 26 rvs complex; r 1460 27 fwd complex; r 1460 27 rvs complex; r 1460 28 fwd complex; r 1460 28 rvs complex; r 1460 29 fwd complex; r 1460 29 rvs complex; r 1460 2 fwd complex; r 1460 2 rvs complex; r 1460 30 fwd complex; r 1460 30 rvs complex; r 1460 3 fwd complex; r 1460 3 rvs complex; r 1460 4 fwd complex; r 1460 4 rvs complex; r 1460 5 fwd complex; r 1460 5 rvs complex; r 1460 6 fwd complex; r 1460 6 rvs complex; r 1460 7 fwd complex; r 1460 7 rvs complex; r 1460 8 fwd complex; r 1460 8 rvs complex; r 1460 9 fwd complex; r 1460 9 rvs complex; r 1461 1 fwd complex; r 1461 1 rvs complex; r 1461 2 fwd complex; r 1461 2 rvs complex; r 1461 3 fwd complex; r 1461 3 rvs complex; r 1462 10 fwd complex; r 1462 10 rvs complex; r 1462 1 fwd complex; r 1462 1 rvs complex; r 1462 2 fwd complex; r 1462 2 rvs complex; r 1462 3 fwd complex; r 1462 3 rvs complex; r 1462 4 fwd complex; r 1462 4 rvs complex; r 1462 5 fwd complex; r 1462 5 rvs complex; r 1462 6 fwd complex; r 1462 6 rvs complex; r 1462 7 fwd complex; r 1462 7 rvs complex; r 1462 8 fwd complex; r 1462 8 rvs complex; r 1462 9 fwd complex; r 1462 9 rvs complex; r 1463 10 fwd complex; r 1463 10 rvs complex; r 1463 1 fwd complex; r 1463 1 rvs complex; r 1463 2 fwd complex; r 1463 2 rvs complex; r 1463 3 fwd complex; r 1463 3 rvs complex; r 1463 4 fwd complex; r 1463 4 rvs complex; r 1463 5 fwd complex; r 1463 5 rvs complex; r 1463 6 fwd complex; r 1463 6 rvs complex; r 1463 7 fwd complex; r 1463 7 rvs complex; r 1463 8 fwd complex; r 1463 8 rvs complex; r 1463 9 fwd complex; r 1463 9 rvs complex; r 1464 10 fwd complex; r 1464 10 rvs complex; r 1464 11 fwd complex; r 1464 11 rvs complex; r 1464 12 fwd complex; r 1464 12 rvs complex; r 1464 13 fwd complex; r 1464 13 rvs complex; r 1464 14 fwd complex; r 1464 14 rvs complex; r 1464 15 fwd complex; r 1464 15 rvs complex; r 1464 16 fwd complex; r 1464 16 rvs complex; r 1464 17 fwd complex; r 1464 17 rvs complex; r 1464 18 fwd complex.
Boundary reactions, cytoplasm, leaves the system: r 1464 18 rvs complex; r 1464 19 fwd complex; r 1464 19 rvs complex; r 1464 1 fwd complex; r 1464 1 rvs complex; r 1464 20 fwd complex; r 1464 20 rvs complex; r 1464 21 fwd complex; r 1464 21 rvs complex; r 1464 22 fwd complex; r 1464 22 rvs complex; r 1464 23 fwd complex; r 1464 23 rvs complex; r 1464 24 fwd complex; r 1464 24 rvs complex; r 1464 25 fwd complex; r 1464 25 rvs complex; r 1464 26 fwd complex; r 1464 26 rvs complex; r 1464 27 fwd complex; r 1464 27 rvs complex; r 1464 28 fwd complex; r 1464 28 rvs complex; r 1464 29 fwd complex; r 1464 29 rvs complex; r 1464 2 fwd complex; r 1464 2 rvs complex; r 1464 30 fwd complex; r 1464 30 rvs complex; r 1464 31 fwd complex; r 1464 31 rvs complex; r 1464 3 fwd complex; r 1464 3 rvs complex; r 1464 4 fwd complex; r 1464 4 rvs complex; r 1464 5 fwd complex; r 1464 5 rvs complex; r 1464 6 fwd complex; r 1464 6 rvs complex; r 1464 7 fwd complex; r 1464 7 rvs complex; r 1464 8 fwd complex; r 1464 8 rvs complex; r 1464 9 fwd complex; r 1464 9 rvs complex; r 1465 10 fwd complex; r 1465 10 rvs complex; r 1465 11 fwd complex; r 1465 11 rvs complex; r 1465 12 fwd complex; r 1465 12 rvs complex; r 1465 13 fwd complex; r 1465 13 rvs complex; r 1465 14 fwd complex; r 1465 14 rvs complex; r 1465 15 fwd complex; r 1465 15 rvs complex; r 1465 16 fwd complex; r 1465 16 rvs complex; r 1465 17 fwd complex; r 1465 17 rvs complex; r 1465 18 fwd complex; r 1465 18 rvs complex; r 1465 19 fwd complex; r 1465 19 rvs complex; r 1465 1 fwd complex; r 1465 1 rvs complex; r 1465 20 fwd complex; r 1465 20 rvs complex; r 1465 21 fwd complex; r 1465 21 rvs complex; r 1465 22 fwd complex; r 1465 22 rvs complex; r 1465 23 fwd complex; r 1465 23 rvs complex; r 1465 2 fwd complex; r 1465 2 rvs complex; r 1465 3 fwd complex; r 1465 3 rvs complex; r 1465 4 fwd complex; r 1465 4 rvs complex; r 1465 5 fwd complex; r 1465 5 rvs complex; r 1465 6 fwd complex; r 1465 6 rvs complex; r 1465 7 fwd complex; r 1465 7 rvs complex; r 1465 8 fwd complex; r 1465 8 rvs complex; r 1465 9 fwd complex; r 1465 9 rvs complex; r 1466 10 fwd complex; r 1466 10 rvs complex; r 1466 1 fwd complex; r 1466 1 rvs complex; r 1466 2 fwd complex; r 1466 2 rvs complex; r 1466 3 fwd complex; r 1466 3 rvs complex; r 1466 4 fwd complex; r 1466 4 rvs complex; r 1466 5 fwd complex; r 1466 5 rvs complex; r 1466 6 fwd complex; r 1466 6 rvs complex; r 1466 7 fwd complex; r 1466 7 rvs complex; r 1466 8 fwd complex; r 1466 8 rvs complex; r 1466 9 fwd complex; r 1466 9 rvs complex; r 1467 10 fwd complex; r 1467 10 rvs complex; r 1467 11 fwd complex; r 1467 11 rvs complex; r 1467 12 fwd complex; r 1467 12 rvs complex; r 1467 13 fwd complex; r 1467 13 rvs complex; r 1467 14 fwd complex; r 1467 14 rvs complex; r 1467 15 fwd complex; r 1467 15 rvs complex; r 1467 16 fwd complex; r 1467 16 rvs complex; r 1467 17 fwd complex; r 1467 17 rvs complex; r 1467 18 fwd complex; r 1467 18 rvs complex; r 1467 19 fwd complex; r 1467 19 rvs complex; r 1467 1 fwd complex; r 1467 1 rvs complex; r 1467 20 fwd complex; r 1467 20 rvs complex; r 1467 21 fwd complex; r 1467 21 rvs complex; r 1467 22 fwd complex; r 1467 22 rvs complex; r 1467 23 fwd complex; r 1467 23 rvs complex; r 1467 2 fwd complex; r 1467 2 rvs complex; r 1467 3 fwd complex; r 1467 3 rvs complex; r 1467 4 fwd complex; r 1467 4 rvs complex; r 1467 5 fwd complex; r 1467 5 rvs complex; r 1467 6 fwd complex.
Boundary reactions, cytoplasm, leaves the system: r 1467 6 rvs complex; r 1467 7 fwd complex; r 1467 7 rvs complex; r 1467 8 fwd complex; r 1467 8 rvs complex; r 1467 9 fwd complex; r 1467 9 rvs complex; r 1468 10 fwd complex; r 1468 10 rvs complex; r 1468 11 fwd complex; r 1468 11 rvs complex; r 1468 12 fwd complex; r 1468 12 rvs complex; r 1468 13 fwd complex; r 1468 13 rvs complex; r 1468 14 fwd complex; r 1468 14 rvs complex; r 1468 15 fwd complex; r 1468 15 rvs complex; r 1468 16 fwd complex; r 1468 16 rvs complex; r 1468 17 fwd complex; r 1468 17 rvs complex; r 1468 18 fwd complex; r 1468 18 rvs complex; r 1468 19 fwd complex; r 1468 19 rvs complex; r 1468 1 fwd complex; r 1468 1 rvs complex; r 1468 20 fwd complex; r 1468 20 rvs complex; r 1468 21 fwd complex; r 1468 21 rvs complex; r 1468 22 fwd complex; r 1468 22 rvs complex; r 1468 23 fwd complex; r 1468 23 rvs complex; r 1468 2 fwd complex; r 1468 2 rvs complex; r 1468 3 fwd complex; r 1468 3 rvs complex; r 1468 4 fwd complex; r 1468 4 rvs complex; r 1468 5 fwd complex; r 1468 5 rvs complex; r 1468 6 fwd complex; r 1468 6 rvs complex; r 1468 7 fwd complex; r 1468 7 rvs complex; r 1468 8 fwd complex; r 1468 8 rvs complex; r 1468 9 fwd complex; r 1468 9 rvs complex; r 1469 10 fwd complex; r 1469 10 rvs complex; r 1469 11 fwd complex; r 1469 11 rvs complex; r 1469 12 fwd complex; r 1469 12 rvs complex; r 1469 13 fwd complex; r 1469 13 rvs complex; r 1469 14 fwd complex; r 1469 14 rvs complex; r 1469 15 fwd complex; r 1469 15 rvs complex; r 1469 16 fwd complex; r 1469 16 rvs complex; r 1469 17 fwd complex; r 1469 17 rvs complex; r 1469 18 fwd complex; r 1469 18 rvs complex; r 1469 19 fwd complex; r 1469 19 rvs complex; r 1469 1 fwd complex; r 1469 1 rvs complex; r 1469 20 fwd complex; r 1469 20 rvs complex; r 1469 21 fwd complex; r 1469 21 rvs complex; r 1469 22 fwd complex; r 1469 22 rvs complex; r 1469 23 fwd complex; r 1469 23 rvs complex; r 1469 2 fwd complex; r 1469 2 rvs complex; r 1469 3 fwd complex; r 1469 3 rvs complex; r 1469 4 fwd complex; r 1469 4 rvs complex; r 1469 5 fwd complex; r 1469 5 rvs complex; r 1469 6 fwd complex; r 1469 6 rvs complex; r 1469 7 fwd complex; r 1469 7 rvs complex; r 1469 8 fwd complex; r 1469 8 rvs complex; r 1469 9 fwd complex; r 1469 9 rvs complex; r 1470 10 fwd complex; r 1470 10 rvs complex; r 1470 1 fwd complex; r 1470 1 rvs complex; r 1470 2 fwd complex; r 1470 2 rvs complex; r 1470 3 fwd complex; r 1470 3 rvs complex; r 1470 4 fwd complex; r 1470 4 rvs complex; r 1470 5 fwd complex; r 1470 5 rvs complex; r 1470 6 fwd complex; r 1470 6 rvs complex; r 1470 7 fwd complex; r 1470 7 rvs complex; r 1470 8 fwd complex; r 1470 8 rvs complex; r 1470 9 fwd complex; r 1470 9 rvs complex; r 1471 10 fwd complex; r 1471 10 rvs complex; r 1471 11 fwd complex; r 1471 11 rvs complex; r 1471 12 fwd complex; r 1471 12 rvs complex; r 1471 13 fwd complex; r 1471 13 rvs complex; r 1471 14 fwd complex; r 1471 14 rvs complex; r 1471 15 fwd complex; r 1471 15 rvs complex; r 1471 16 fwd complex; r 1471 16 rvs complex; r 1471 17 fwd complex; r 1471 17 rvs complex; r 1471 18 fwd complex; r 1471 18 rvs complex; r 1471 19 fwd complex; r 1471 19 rvs complex; r 1471 1 fwd complex; r 1471 1 rvs complex; r 1471 20 fwd complex; r 1471 20 rvs complex; r 1471 21 fwd complex; r 1471 21 rvs complex; r 1471 22 fwd complex; r 1471 22 rvs complex; r 1471 23 fwd complex; r 1471 23 rvs complex; r 1471 24 fwd complex.
Boundary reactions, cytoplasm, leaves the system: r 1471 24 rvs complex; r 1471 2 fwd complex; r 1471 2 rvs complex; r 1471 3 fwd complex; r 1471 3 rvs complex; r 1471 4 fwd complex; r 1471 4 rvs complex; r 1471 5 fwd complex; r 1471 5 rvs complex; r 1471 6 fwd complex; r 1471 6 rvs complex; r 1471 7 fwd complex; r 1471 7 rvs complex; r 1471 8 fwd complex; r 1471 8 rvs complex; r 1471 9 fwd complex; r 1471 9 rvs complex; r 1472 10 fwd complex; r 1472 10 rvs complex; r 1472 11 fwd complex; r 1472 11 rvs complex; r 1472 12 fwd complex; r 1472 12 rvs complex; r 1472 13 fwd complex; r 1472 13 rvs complex; r 1472 14 fwd complex; r 1472 14 rvs complex; r 1472 15 fwd complex; r 1472 15 rvs complex; r 1472 16 fwd complex; r 1472 16 rvs complex; r 1472 17 fwd complex; r 1472 17 rvs complex; r 1472 18 fwd complex; r 1472 18 rvs complex; r 1472 19 fwd complex; r 1472 19 rvs complex; r 1472 1 fwd complex; r 1472 1 rvs complex; r 1472 20 fwd complex; r 1472 20 rvs complex; r 1472 21 fwd complex; r 1472 21 rvs complex; r 1472 22 fwd complex; r 1472 22 rvs complex; r 1472 23 fwd complex; r 1472 23 rvs complex; r 1472 24 fwd complex; r 1472 24 rvs complex; r 1472 2 fwd complex; r 1472 2 rvs complex; r 1472 3 fwd complex; r 1472 3 rvs complex; r 1472 4 fwd complex; r 1472 4 rvs complex; r 1472 5 fwd complex; r 1472 5 rvs complex; r 1472 6 fwd complex; r 1472 6 rvs complex; r 1472 7 fwd complex; r 1472 7 rvs complex; r 1472 8 fwd complex; r 1472 8 rvs complex; r 1472 9 fwd complex; r 1472 9 rvs complex; r 1473 10 fwd complex; r 1473 10 rvs complex; r 1473 11 fwd complex; r 1473 11 rvs complex; r 1473 12 fwd complex; r 1473 12 rvs complex; r 1473 13 fwd complex; r 1473 13 rvs complex; r 1473 14 fwd complex; r 1473 14 rvs complex; r 1473 15 fwd complex; r 1473 15 rvs complex; r 1473 16 fwd complex; r 1473 16 rvs complex; r 1473 17 fwd complex; r 1473 17 rvs complex; r 1473 18 fwd complex; r 1473 18 rvs complex; r 1473 19 fwd complex; r 1473 19 rvs complex; r 1473 1 fwd complex; r 1473 1 rvs complex; r 1473 20 fwd complex; r 1473 20 rvs complex; r 1473 21 fwd complex; r 1473 21 rvs complex; r 1473 22 fwd complex; r 1473 22 rvs complex; r 1473 23 fwd complex; r 1473 23 rvs complex; r 1473 24 fwd complex; r 1473 24 rvs complex; r 1473 2 fwd complex; r 1473 2 rvs complex; r 1473 3 fwd complex; r 1473 3 rvs complex; r 1473 4 fwd complex; r 1473 4 rvs complex; r 1473 5 fwd complex; r 1473 5 rvs complex; r 1473 6 fwd complex; r 1473 6 rvs complex; r 1473 7 fwd complex; r 1473 7 rvs complex; r 1473 8 fwd complex; r 1473 8 rvs complex; r 1473 9 fwd complex; r 1473 9 rvs complex; r 1474 10 fwd complex; r 1474 10 rvs complex; r 1474 11 fwd complex; r 1474 11 rvs complex; r 1474 12 fwd complex; r 1474 12 rvs complex; r 1474 13 fwd complex; r 1474 13 rvs complex; r 1474 14 fwd complex; r 1474 14 rvs complex; r 1474 15 fwd complex; r 1474 15 rvs complex; r 1474 16 fwd complex; r 1474 16 rvs complex; r 1474 17 fwd complex; r 1474 17 rvs complex; r 1474 18 fwd complex; r 1474 18 rvs complex; r 1474 19 fwd complex; r 1474 19 rvs complex; r 1474 1 fwd complex; r 1474 1 rvs complex; r 1474 20 fwd complex; r 1474 20 rvs complex; r 1474 21 fwd complex; r 1474 21 rvs complex; r 1474 22 fwd complex; r 1474 22 rvs complex; r 1474 23 fwd complex; r 1474 23 rvs complex; r 1474 24 fwd complex; r 1474 24 rvs complex; r 1474 2 fwd complex; r 1474 2 rvs complex; r 1474 3 fwd complex; r 1474 3 rvs complex; r 1474 4 fwd complex.
Boundary reactions, cytoplasm, leaves the system: r 1474 4 rvs complex; r 1474 5 fwd complex; r 1474 5 rvs complex; r 1474 6 fwd complex; r 1474 6 rvs complex; r 1474 7 fwd complex; r 1474 7 rvs complex; r 1474 8 fwd complex; r 1474 8 rvs complex; r 1474 9 fwd complex; r 1474 9 rvs complex; r 1475 10 fwd complex; r 1475 10 rvs complex; r 1475 11 fwd complex; r 1475 11 rvs complex; r 1475 12 fwd complex; r 1475 12 rvs complex; r 1475 13 fwd complex; r 1475 13 rvs complex; r 1475 14 fwd complex; r 1475 14 rvs complex; r 1475 15 fwd complex; r 1475 15 rvs complex; r 1475 16 fwd complex; r 1475 16 rvs complex; r 1475 17 fwd complex; r 1475 17 rvs complex; r 1475 18 fwd complex; r 1475 18 rvs complex; r 1475 19 fwd complex; r 1475 19 rvs complex; r 1475 1 fwd complex; r 1475 1 rvs complex; r 1475 20 fwd complex; r 1475 20 rvs complex; r 1475 21 fwd complex; r 1475 21 rvs complex; r 1475 22 fwd complex; r 1475 22 rvs complex; r 1475 23 fwd complex; r 1475 23 rvs complex; r 1475 2 fwd complex; r 1475 2 rvs complex; r 1475 3 fwd complex; r 1475 3 rvs complex; r 1475 4 fwd complex; r 1475 4 rvs complex; r 1475 5 fwd complex; r 1475 5 rvs complex; r 1475 6 fwd complex; r 1475 6 rvs complex; r 1475 7 fwd complex; r 1475 7 rvs complex; r 1475 8 fwd complex; r 1475 8 rvs complex; r 1475 9 fwd complex; r 1475 9 rvs complex; r 1476 1 fwd complex; r 1476 1 rvs complex; r 1476 2 fwd complex; r 1476 2 rvs complex; r 1477 1 fwd complex; r 1477 1 rvs complex; r 1477 2 fwd complex; r 1477 2 rvs complex; r 1478 10 fwd complex; r 1478 10 rvs complex; r 1478 11 fwd complex; r 1478 11 rvs complex; r 1478 12 fwd complex; r 1478 12 rvs complex; r 1478 13 fwd complex; r 1478 13 rvs complex; r 1478 14 fwd complex; r 1478 14 rvs complex; r 1478 15 fwd complex; r 1478 15 rvs complex; r 1478 16 fwd complex; r 1478 16 rvs complex; r 1478 17 fwd complex; r 1478 17 rvs complex; r 1478 18 fwd complex; r 1478 18 rvs complex; r 1478 19 fwd complex; r 1478 19 rvs complex; r 1478 1 fwd complex; r 1478 1 rvs complex; r 1478 20 fwd complex; r 1478 20 rvs complex; r 1478 21 fwd complex; r 1478 21 rvs complex; r 1478 22 fwd complex; r 1478 22 rvs complex; r 1478 23 fwd complex; r 1478 23 rvs complex; r 1478 24 fwd complex; r 1478 24 rvs complex; r 1478 25 fwd complex; r 1478 25 rvs complex; r 1478 26 fwd complex; r 1478 26 rvs complex; r 1478 27 fwd complex; r 1478 27 rvs complex; r 1478 28 fwd complex; r 1478 28 rvs complex; r 1478 29 fwd complex; r 1478 29 rvs complex; r 1478 2 fwd complex; r 1478 2 rvs complex; r 1478 3 fwd complex; r 1478 3 rvs complex; r 1478 4 fwd complex; r 1478 4 rvs complex; r 1478 5 fwd complex; r 1478 5 rvs complex; r 1478 6 fwd complex; r 1478 6 rvs complex; r 1478 7 fwd complex; r 1478 7 rvs complex; r 1478 8 fwd complex; r 1478 8 rvs complex; r 1478 9 fwd complex; r 1478 9 rvs complex; r 1479 10 fwd complex; r 1479 10 rvs complex; r 1479 11 fwd complex; r 1479 11 rvs complex; r 1479 12 fwd complex; r 1479 12 rvs complex; r 1479 13 fwd complex; r 1479 13 rvs complex; r 1479 14 fwd complex; r 1479 14 rvs complex; r 1479 15 fwd complex; r 1479 15 rvs complex; r 1479 16 fwd complex; r 1479 16 rvs complex; r 1479 17 fwd complex; r 1479 17 rvs complex; r 1479 18 fwd complex; r 1479 18 rvs complex; r 1479 19 fwd complex; r 1479 19 rvs complex; r 1479 1 fwd complex; r 1479 1 rvs complex; r 1479 20 fwd complex; r 1479 20 rvs complex; r 1479 21 fwd complex; r 1479 21 rvs complex; r 1479 2 fwd complex.
Boundary reactions, cytoplasm, leaves the system: r 1479 2 rvs complex; r 1479 3 fwd complex; r 1479 3 rvs complex; r 1479 4 fwd complex; r 1479 4 rvs complex; r 1479 5 fwd complex; r 1479 5 rvs complex; r 1479 6 fwd complex; r 1479 6 rvs complex; r 1479 7 fwd complex; r 1479 7 rvs complex; r 1479 8 fwd complex; r 1479 8 rvs complex; r 1479 9 fwd complex; r 1479 9 rvs complex; r 1480 10 fwd complex; r 1480 10 rvs complex; r 1480 1 fwd complex; r 1480 1 rvs complex; r 1480 2 fwd complex; r 1480 2 rvs complex; r 1480 3 fwd complex; r 1480 3 rvs complex; r 1480 4 fwd complex; r 1480 4 rvs complex; r 1480 5 fwd complex; r 1480 5 rvs complex; r 1480 6 fwd complex; r 1480 6 rvs complex; r 1480 7 fwd complex; r 1480 7 rvs complex; r 1480 8 fwd complex; r 1480 8 rvs complex; r 1480 9 fwd complex; r 1480 9 rvs complex; r 1481 1 fwd complex; r 1481 1 rvs complex; r 1481 2 fwd complex; r 1481 2 rvs complex; r 1482 1 fwd complex; r 1482 1 rvs complex; r 1482 2 fwd complex; r 1482 2 rvs complex; r 1482 3 fwd complex; r 1482 3 rvs complex; r 1482 4 fwd complex; r 1482 4 rvs complex; r 1482 5 fwd complex; r 1482 5 rvs complex; r 1482 6 fwd complex; r 1482 6 rvs complex; r 1482 7 fwd complex; r 1482 7 rvs complex; r 1482 8 fwd complex; r 1482 8 rvs complex; r 1483 1 fwd complex; r 1483 1 rvs complex; r 1483 2 fwd complex; r 1483 2 rvs complex; r 1483 3 fwd complex; r 1483 3 rvs complex; r 1483 4 fwd complex; r 1483 4 rvs complex; r 1483 5 fwd complex; r 1483 5 rvs complex; r 1483 6 fwd complex; r 1483 6 rvs complex; r 1483 7 fwd complex; r 1483 7 rvs complex; r 1483 8 fwd complex; r 1483 8 rvs complex; r 1484 1 fwd complex; r 1484 1 rvs complex; r 1484 2 fwd complex; r 1484 2 rvs complex; r 1485 1 fwd complex; r 1485 1 rvs complex; r 1485 2 fwd complex; r 1485 2 rvs complex; r 1485 3 fwd complex; r 1485 3 rvs complex; r 1485 4 fwd complex; r 1485 4 rvs complex; r 1485 5 fwd complex; r 1485 5 rvs complex; r 1485 6 fwd complex; r 1485 6 rvs complex; r 1486 1 fwd complex; r 1486 1 rvs complex; r 1486 2 fwd complex; r 1486 2 rvs complex; r 1486 3 fwd complex; r 1486 3 rvs complex; r 1486 4 fwd complex; r 1486 4 rvs complex; r 1486 5 fwd complex; r 1486 5 rvs complex; r 1486 6 fwd complex; r 1486 6 rvs complex; r 1487 1 fwd complex; r 1487 1 rvs complex; r 1487 2 fwd complex; r 1487 2 rvs complex; r 1487 3 fwd complex; r 1487 3 rvs complex; r 1488 1 fwd complex; r 1488 1 rvs complex; r 1488 2 fwd complex; r 1488 2 rvs complex; r 1488 3 fwd complex; r 1488 3 rvs complex; r 1489 1 complex; r 1489 10 complex; r 1489 11 complex; r 1489 12 complex; r 1489 13 complex; r 1489 14 complex; r 1489 15 complex; r 1489 16 complex; r 1489 17 complex; r 1489 18 complex; r 1489 19 complex; r 1489 2 complex; r 1489 20 complex; r 1489 21 complex; r 1489 3 complex; r 1489 4 complex; r 1489 5 complex; r 1489 6 complex; r 1489 7 complex; r 1489 8 complex; r 1489 9 complex; r 1490 10 fwd complex; r 1490 10 rvs complex; r 1490 11 fwd complex; r 1490 11 rvs complex; r 1490 12 fwd complex; r 1490 12 rvs complex; r 1490 13 fwd complex; r 1490 13 rvs complex; r 1490 14 fwd complex; r 1490 14 rvs complex; r 1490 15 fwd complex; r 1490 15 rvs complex; r 1490 16 fwd complex; r 1490 16 rvs complex; r 1490 17 fwd complex; r 1490 17 rvs complex; r 1490 18 fwd complex; r 1490 18 rvs complex.
Boundary reactions, cytoplasm, leaves the system: r 1490 19 fwd complex; r 1490 19 rvs complex; r 1490 1 fwd complex; r 1490 1 rvs complex; r 1490 20 fwd complex; r 1490 20 rvs complex; r 1490 21 fwd complex; r 1490 21 rvs complex; r 1490 22 fwd complex; r 1490 22 rvs complex; r 1490 23 fwd complex; r 1490 23 rvs complex; r 1490 24 fwd complex; r 1490 24 rvs complex; r 1490 25 fwd complex; r 1490 25 rvs complex; r 1490 26 fwd complex; r 1490 26 rvs complex; r 1490 27 fwd complex; r 1490 27 rvs complex; r 1490 2 fwd complex; r 1490 2 rvs complex; r 1490 3 fwd complex; r 1490 3 rvs complex; r 1490 4 fwd complex; r 1490 4 rvs complex; r 1490 5 fwd complex; r 1490 5 rvs complex; r 1490 6 fwd complex; r 1490 6 rvs complex; r 1490 7 fwd complex; r 1490 7 rvs complex; r 1490 8 fwd complex; r 1490 8 rvs complex; r 1490 9 fwd complex; r 1490 9 rvs complex; r 1491 1 fwd complex; r 1491 1 rvs complex; r 1491 2 fwd complex; r 1491 2 rvs complex; r 1491 3 fwd complex; r 1491 3 rvs complex; r 1491 4 fwd complex; r 1491 4 rvs complex; r 1491 5 fwd complex; r 1491 5 rvs complex; r 1491 6 fwd complex; r 1491 6 rvs complex; r 1492 10 fwd complex; r 1492 10 rvs complex; r 1492 11 fwd complex; r 1492 11 rvs complex; r 1492 12 fwd complex; r 1492 12 rvs complex; r 1492 13 fwd complex; r 1492 13 rvs complex; r 1492 14 fwd complex; r 1492 14 rvs complex; r 1492 1 fwd complex; r 1492 1 rvs complex; r 1492 2 fwd complex; r 1492 2 rvs complex; r 1492 3 fwd complex; r 1492 3 rvs complex; r 1492 4 fwd complex; r 1492 4 rvs complex; r 1492 5 fwd complex; r 1492 5 rvs complex; r 1492 6 fwd complex; r 1492 6 rvs complex; r 1492 7 fwd complex; r 1492 7 rvs complex; r 1492 8 fwd complex; r 1492 8 rvs complex; r 1492 9 fwd complex; r 1492 9 rvs complex; r 1493 10 fwd complex; r 1493 10 rvs complex; r 1493 11 fwd complex; r 1493 11 rvs complex; r 1493 12 fwd complex; r 1493 12 rvs complex; r 1493 13 fwd complex; r 1493 13 rvs complex; r 1493 14 fwd complex; r 1493 14 rvs complex; r 1493 15 fwd complex; r 1493 15 rvs complex; r 1493 16 fwd complex; r 1493 16 rvs complex; r 1493 17 fwd complex; r 1493 17 rvs complex; r 1493 18 fwd complex; r 1493 18 rvs complex; r 1493 19 fwd complex; r 1493 19 rvs complex; r 1493 1 fwd complex; r 1493 1 rvs complex; r 1493 20 fwd complex; r 1493 20 rvs complex; r 1493 21 fwd complex; r 1493 21 rvs complex; r 1493 2 fwd complex; r 1493 2 rvs complex; r 1493 3 fwd complex; r 1493 3 rvs complex; r 1493 4 fwd complex; r 1493 4 rvs complex; r 1493 5 fwd complex; r 1493 5 rvs complex; r 1493 6 fwd complex; r 1493 6 rvs complex; r 1493 7 fwd complex; r 1493 7 rvs complex; r 1493 8 fwd complex; r 1493 8 rvs complex; r 1493 9 fwd complex; r 1493 9 rvs complex; r 1494 10 fwd complex; r 1494 10 rvs complex; r 1494 11 fwd complex; r 1494 11 rvs complex; r 1494 12 fwd complex; r 1494 12 rvs complex; r 1494 13 fwd complex; r 1494 13 rvs complex; r 1494 14 fwd complex; r 1494 14 rvs complex; r 1494 15 fwd complex; r 1494 15 rvs complex; r 1494 16 fwd complex; r 1494 16 rvs complex; r 1494 17 fwd complex; r 1494 17 rvs complex; r 1494 18 fwd complex; r 1494 18 rvs complex; r 1494 19 fwd complex; r 1494 19 rvs complex; r 1494 1 fwd complex; r 1494 1 rvs complex; r 1494 20 fwd complex; r 1494 20 rvs complex; r 1494 21 fwd complex; r 1494 21 rvs complex; r 1494 2 fwd complex; r 1494 2 rvs complex; r 1494 3 fwd complex; r 1494 3 rvs complex; r 1494 4 fwd complex; r 1494 4 rvs complex.
Boundary reactions, cytoplasm, leaves the system: r 1494 5 fwd complex; r 1494 5 rvs complex; r 1494 6 fwd complex; r 1494 6 rvs complex; r 1494 7 fwd complex; r 1494 7 rvs complex; r 1494 8 fwd complex; r 1494 8 rvs complex; r 1494 9 fwd complex; r 1494 9 rvs complex; r 1495 10 fwd complex; r 1495 10 rvs complex; r 1495 1 fwd complex; r 1495 1 rvs complex; r 1495 2 fwd complex; r 1495 2 rvs complex; r 1495 3 fwd complex; r 1495 3 rvs complex; r 1495 4 fwd complex; r 1495 4 rvs complex; r 1495 5 fwd complex; r 1495 5 rvs complex; r 1495 6 fwd complex; r 1495 6 rvs complex; r 1495 7 fwd complex; r 1495 7 rvs complex; r 1495 8 fwd complex; r 1495 8 rvs complex; r 1495 9 fwd complex; r 1495 9 rvs complex; r 1496 10 fwd complex; r 1496 10 rvs complex; r 1496 1 fwd complex; r 1496 1 rvs complex; r 1496 2 fwd complex; r 1496 2 rvs complex; r 1496 3 fwd complex; r 1496 3 rvs complex; r 1496 4 fwd complex; r 1496 4 rvs complex; r 1496 5 fwd complex; r 1496 5 rvs complex; r 1496 6 fwd complex; r 1496 6 rvs complex; r 1496 7 fwd complex; r 1496 7 rvs complex; r 1496 8 fwd complex; r 1496 8 rvs complex; r 1496 9 fwd complex; r 1496 9 rvs complex; r 1497 1 fwd complex; r 1497 1 rvs complex; r 1497 2 fwd complex; r 1497 2 rvs complex; r 1497 3 fwd complex; r 1497 3 rvs complex; r 1497 4 fwd complex; r 1497 4 rvs complex; r 1497 5 fwd complex; r 1497 5 rvs complex; r 1498 fwd complex; r 1498 rvs complex; r 1499 1 fwd complex; r 1499 1 rvs complex; r 1499 2 fwd complex; r 1499 2 rvs complex; r 1499 3 fwd complex; r 1499 3 rvs complex; r 1499 4 fwd complex; r 1499 4 rvs complex; r 1499 5 fwd complex; r 1499 5 rvs complex; r 1500 1 fwd complex; r 1500 1 rvs complex; r 1500 2 fwd complex; r 1500 2 rvs complex; r 1501 1 fwd complex; r 1501 1 rvs complex; r 1501 2 fwd complex; r 1501 2 rvs complex; r 1501 3 fwd complex; r 1501 3 rvs complex; r 1502 fwd complex; r 1502 rvs complex; r 1503 1 fwd complex; r 1503 1 rvs complex; r 1503 2 fwd complex; r 1503 2 rvs complex; r 1504 1 fwd complex; r 1504 1 rvs complex; r 1504 2 fwd complex; r 1504 2 rvs complex; r 1504 3 fwd complex; r 1504 3 rvs complex; r 1504 4 fwd complex; r 1504 4 rvs complex; r 1504 5 fwd complex; r 1504 5 rvs complex; r 1505 1 fwd complex; r 1505 1 rvs complex; r 1505 2 fwd complex; r 1505 2 rvs complex; r 1505 3 fwd complex; r 1505 3 rvs complex; r 1505 4 fwd complex; r 1505 4 rvs complex; r 1505 5 fwd complex; r 1505 5 rvs complex; r 1506 1 fwd complex; r 1506 1 rvs complex; r 1506 2 fwd complex; r 1506 2 rvs complex; r 1506 3 fwd complex; r 1506 3 rvs complex; r 1506 4 fwd complex; r 1506 4 rvs complex; r 1506 5 fwd complex; r 1506 5 rvs complex; r 1507 1 fwd complex; r 1507 1 rvs complex; r 1507 2 fwd complex; r 1507 2 rvs complex; r 1507 3 fwd complex; r 1507 3 rvs complex; r 1507 4 fwd complex; r 1507 4 rvs complex; r 1507 5 fwd complex; r 1507 5 rvs complex; r 1508 1 fwd complex; r 1508 1 rvs complex; r 1508 2 fwd complex; r 1508 2 rvs complex; r 1508 3 fwd complex; r 1508 3 rvs complex; r 1508 4 fwd complex; r 1508 4 rvs complex; r 1508 5 fwd complex; r 1508 5 rvs complex; r 1510 1 fwd complex; r 1510 1 rvs complex; r 1510 2 fwd complex; r 1510 2 rvs complex; r 1510 3 fwd complex; r 1510 3 rvs complex; r 1510 4 fwd complex; r 1510 4 rvs complex; r 1510 5 fwd complex; r 1510 5 rvs complex; r 1510 6 fwd complex; r 1510 6 rvs complex.
Boundary reactions, cytoplasm, leaves the system: r 1510 7 fwd complex; r 1510 7 rvs complex; r 1511 1 fwd complex; r 1511 1 rvs complex; r 1511 2 fwd complex; r 1511 2 rvs complex; r 1511 3 fwd complex; r 1511 3 rvs complex; r 1511 4 fwd complex; r 1511 4 rvs complex; r 1511 5 fwd complex; r 1511 5 rvs complex; r 1511 6 fwd complex; r 1511 6 rvs complex; r 1511 7 fwd complex; r 1511 7 rvs complex; r 1511 8 fwd complex; r 1511 8 rvs complex; r 1512 1 fwd complex; r 1512 1 rvs complex; r 1512 2 fwd complex; r 1512 2 rvs complex; r 1512 3 fwd complex; r 1512 3 rvs complex; r 1512 4 fwd complex; r 1512 4 rvs complex; r 1512 5 fwd complex; r 1512 5 rvs complex; r 1512 6 fwd complex; r 1512 6 rvs complex; r 1512 7 fwd complex; r 1512 7 rvs complex; r 1512 8 fwd complex; r 1512 8 rvs complex; r 1514 complex; r 1515 fwd complex; r 1515 rvs complex; r 1517 1 fwd complex; r 1517 1 rvs complex; r 1517 2 fwd complex; r 1517 2 rvs complex; r 1517 3 fwd complex; r 1517 3 rvs complex; r 1517 4 fwd complex; r 1517 4 rvs complex; r 1517 5 fwd complex; r 1517 5 rvs complex; r 1517 6 fwd complex; r 1517 6 rvs complex; r 1517 7 fwd complex; r 1517 7 rvs complex; r 1517 8 fwd complex; r 1517 8 rvs complex; r 1518 1 fwd complex; r 1518 1 rvs complex; r 1518 2 fwd complex; r 1518 2 rvs complex; r 1518 3 fwd complex; r 1518 3 rvs complex; r 1518 4 fwd complex; r 1518 4 rvs complex; r 1518 5 fwd complex; r 1518 5 rvs complex; r 1518 6 fwd complex; r 1518 6 rvs complex; r 1518 7 fwd complex; r 1518 7 rvs complex; r 1518 8 fwd complex; r 1518 8 rvs complex; r 1519 1 fwd complex; r 1519 1 rvs complex; r 1519 2 fwd complex; r 1519 2 rvs complex; r 1519 3 fwd complex; r 1519 3 rvs complex; r 1519 4 fwd complex; r 1519 4 rvs complex; r 1519 5 fwd complex; r 1519 5 rvs complex; r 1519 6 fwd complex; r 1519 6 rvs complex; r 1519 7 fwd complex; r 1519 7 rvs complex; r 1521 complex; r 1522 fwd complex; r 1522 rvs complex; r 1523 complex; r 1524 fwd complex; r 1524 rvs complex; r 1525 complex; r 1527 fwd complex; r 1527 rvs complex; r 1528 1 fwd complex; r 1528 1 rvs complex; r 1528 2 fwd complex; r 1528 2 rvs complex; r 1528 3 fwd complex; r 1528 3 rvs complex; r 1528 4 fwd complex; r 1528 4 rvs complex; r 1528 5 fwd complex; r 1528 5 rvs complex; r 1528 6 fwd complex; r 1528 6 rvs complex; r 1528 7 fwd complex; r 1528 7 rvs complex; r 1531 fwd complex; r 1531 rvs complex; r 1532 fwd complex; r 1532 rvs complex; r 1533 fwd complex; r 1533 rvs complex; r 1534 fwd complex; r 1534 rvs complex; r 1535 complex; r 1536 fwd complex; r 1536 rvs complex; r 1538 fwd complex; r 1538 rvs complex; r 1539 complex; r 1542 fwd complex; r 1542 rvs complex; r 1543 complex; r 1544 1 fwd complex; r 1544 1 rvs complex; r 1544 2 fwd complex; r 1544 2 rvs complex; r 1544 3 fwd complex; r 1544 3 rvs complex; r 1544 4 fwd complex; r 1544 4 rvs complex; r 1544 5 fwd complex; r 1544 5 rvs complex; r 1544 6 fwd complex; r 1544 6 rvs complex; r 1544 7 fwd complex; r 1544 7 rvs complex; r 1545 fwd complex; r 1545 rvs complex; r 1546 complex; r 1553 fwd complex; r 1553 rvs complex; r 1554 10 fwd complex; r 1554 10 rvs complex; r 1554 11 fwd complex; r 1554 11 rvs complex; r 1554 12 fwd complex; r 1554 12 rvs complex; r 1554 13 fwd complex; r 1554 13 rvs complex.
Boundary reactions, cytoplasm, leaves the system: r 1554 1 fwd complex; r 1554 1 rvs complex; r 1554 2 fwd complex; r 1554 2 rvs complex; r 1554 3 fwd complex; r 1554 3 rvs complex; r 1554 4 fwd complex; r 1554 4 rvs complex; r 1554 5 fwd complex; r 1554 5 rvs complex; r 1554 6 fwd complex; r 1554 6 rvs complex; r 1554 7 fwd complex; r 1554 7 rvs complex; r 1554 8 fwd complex; r 1554 8 rvs complex; r 1554 9 fwd complex; r 1554 9 rvs complex; r 1555 complex; r 1556 fwd complex; r 1556 rvs complex; r 1557 fwd complex; r 1557 rvs complex; r 1558 fwd complex; r 1558 rvs complex; r 1559 1 complex; r 1559 10 complex; r 1559 11 complex; r 1559 12 complex; r 1559 13 complex; r 1559 14 complex; r 1559 15 complex; r 1559 16 complex; r 1559 17 complex; r 1559 18 complex; r 1559 19 complex; r 1559 2 complex; r 1559 20 complex; r 1559 21 complex; r 1559 22 complex; r 1559 23 complex; r 1559 24 complex; r 1559 25 complex; r 1559 26 complex; r 1559 27 complex; r 1559 28 complex; r 1559 29 complex; r 1559 3 complex; r 1559 4 complex; r 1559 5 complex; r 1559 6 complex; r 1559 7 complex; r 1559 8 complex; r 1559 9 complex; r 1560 1 complex; r 1560 10 complex; r 1560 11 complex; r 1560 12 complex; r 1560 13 complex; r 1560 14 complex; r 1560 15 complex; r 1560 16 complex; r 1560 17 complex; r 1560 18 complex; r 1560 19 complex; r 1560 2 complex; r 1560 20 complex; r 1560 21 complex; r 1560 22 complex; r 1560 23 complex; r 1560 24 complex; r 1560 25 complex; r 1560 26 complex; r 1560 27 complex; r 1560 28 complex; r 1560 29 complex; r 1560 3 complex; r 1560 4 complex; r 1560 5 complex; r 1560 6 complex; r 1560 7 complex; r 1560 8 complex; r 1560 9 complex; r 1562 10 fwd complex; r 1562 10 rvs complex; r 1562 11 fwd complex; r 1562 11 rvs complex; r 1562 12 fwd complex; r 1562 12 rvs complex; r 1562 13 fwd complex; r 1562 13 rvs complex; r 1562 14 fwd complex; r 1562 14 rvs complex; r 1562 15 fwd complex; r 1562 15 rvs complex; r 1562 16 fwd complex; r 1562 16 rvs complex; r 1562 17 fwd complex; r 1562 17 rvs complex; r 1562 18 fwd complex; r 1562 18 rvs complex; r 1562 19 fwd complex; r 1562 19 rvs complex; r 1562 1 fwd complex; r 1562 1 rvs complex; r 1562 20 fwd complex; r 1562 20 rvs complex; r 1562 21 fwd complex; r 1562 21 rvs complex; r 1562 22 fwd complex; r 1562 22 rvs complex; r 1562 23 fwd complex; r 1562 23 rvs complex; r 1562 24 fwd complex; r 1562 24 rvs complex; r 1562 25 fwd complex; r 1562 25 rvs complex; r 1562 26 fwd complex; r 1562 26 rvs complex; r 1562 27 fwd complex; r 1562 27 rvs complex; r 1562 2 fwd complex; r 1562 2 rvs complex; r 1562 3 fwd complex; r 1562 3 rvs complex; r 1562 4 fwd complex; r 1562 4 rvs complex; r 1562 5 fwd complex; r 1562 5 rvs complex; r 1562 6 fwd complex; r 1562 6 rvs complex; r 1562 7 fwd complex; r 1562 7 rvs complex; r 1562 8 fwd complex; r 1562 8 rvs complex; r 1562 9 fwd complex; r 1562 9 rvs complex; r 1563 1 fwd complex; r 1563 1 rvs complex; r 1563 2 fwd complex; r 1563 2 rvs complex; r 1563 3 fwd complex; r 1563 3 rvs complex; r 1563 4 fwd complex; r 1563 4 rvs complex; r 1563 5 fwd complex; r 1563 5 rvs complex; r 1563 6 fwd complex; r 1563 6 rvs complex; r 1563 7 fwd complex.
Boundary reactions, cytoplasm, leaves the system: r 1563 7 rvs complex; r 1565 1 fwd complex; r 1565 1 rvs complex; r 1565 2 fwd complex; r 1565 2 rvs complex; r 1565 3 fwd complex; r 1565 3 rvs complex; r 1565 4 fwd complex; r 1565 4 rvs complex; r 1565 5 fwd complex; r 1565 5 rvs complex; r 1565 6 fwd complex; r 1565 6 rvs complex; r 1565 7 fwd complex; r 1565 7 rvs complex; r 1566 1 fwd complex; r 1566 1 rvs complex; r 1566 2 fwd complex; r 1566 2 rvs complex; r 1566 3 fwd complex; r 1566 3 rvs complex; r 1566 4 fwd complex; r 1566 4 rvs complex; r 1566 5 fwd complex; r 1566 5 rvs complex; r 1566 6 fwd complex; r 1566 6 rvs complex; r 1566 7 fwd complex; r 1566 7 rvs complex; r 1566 8 fwd complex; r 1566 8 rvs complex; r 1567 1 complex; r 1567 2 complex; r 1567 3 complex; r 1567 4 complex; r 1567 5 complex; r 1567 6 complex; r 1568 10 fwd complex; r 1568 10 rvs complex; r 1568 11 fwd complex; r 1568 11 rvs complex; r 1568 12 fwd complex; r 1568 12 rvs complex; r 1568 13 fwd complex; r 1568 13 rvs complex; r 1568 14 fwd complex; r 1568 14 rvs complex; r 1568 15 fwd complex; r 1568 15 rvs complex; r 1568 16 fwd complex; r 1568 16 rvs complex; r 1568 17 fwd complex; r 1568 17 rvs complex; r 1568 18 fwd complex; r 1568 18 rvs complex; r 1568 19 fwd complex; r 1568 19 rvs complex; r 1568 1 fwd complex; r 1568 1 rvs complex; r 1568 20 fwd complex; r 1568 20 rvs complex; r 1568 21 fwd complex; r 1568 21 rvs complex; r 1568 22 fwd complex; r 1568 22 rvs complex; r 1568 23 fwd complex; r 1568 23 rvs complex; r 1568 24 fwd complex; r 1568 24 rvs complex; r 1568 25 fwd complex; r 1568 25 rvs complex; r 1568 26 fwd complex; r 1568 26 rvs complex; r 1568 27 fwd complex; r 1568 27 rvs complex; r 1568 2 fwd complex; r 1568 2 rvs complex; r 1568 3 fwd complex; r 1568 3 rvs complex; r 1568 4 fwd complex; r 1568 4 rvs complex; r 1568 5 fwd complex; r 1568 5 rvs complex; r 1568 6 fwd complex; r 1568 6 rvs complex; r 1568 7 fwd complex; r 1568 7 rvs complex; r 1568 8 fwd complex; r 1568 8 rvs complex; r 1568 9 fwd complex; r 1568 9 rvs complex; r 1569 10 fwd complex; r 1569 10 rvs complex; r 1569 11 fwd complex; r 1569 11 rvs complex; r 1569 12 fwd complex; r 1569 12 rvs complex; r 1569 13 fwd complex; r 1569 13 rvs complex; r 1569 14 fwd complex; r 1569 14 rvs complex; r 1569 15 fwd complex; r 1569 15 rvs complex; r 1569 16 fwd complex; r 1569 16 rvs complex; r 1569 17 fwd complex; r 1569 17 rvs complex; r 1569 18 fwd complex; r 1569 18 rvs complex; r 1569 19 fwd complex; r 1569 19 rvs complex; r 1569 1 fwd complex; r 1569 1 rvs complex; r 1569 20 fwd complex; r 1569 20 rvs complex; r 1569 21 fwd complex; r 1569 21 rvs complex; r 1569 22 fwd complex; r 1569 22 rvs complex; r 1569 23 fwd complex; r 1569 23 rvs complex; r 1569 24 fwd complex; r 1569 24 rvs complex; r 1569 25 fwd complex; r 1569 25 rvs complex; r 1569 26 fwd complex; r 1569 26 rvs complex; r 1569 27 fwd complex; r 1569 27 rvs complex; r 1569 2 fwd complex; r 1569 2 rvs complex; r 1569 3 fwd complex; r 1569 3 rvs complex; r 1569 4 fwd complex; r 1569 4 rvs complex; r 1569 5 fwd complex; r 1569 5 rvs complex; r 1569 6 fwd complex; r 1569 6 rvs complex; r 1569 7 fwd complex; r 1569 7 rvs complex; r 1569 8 fwd complex; r 1569 8 rvs complex; r 1569 9 fwd complex; r 1569 9 rvs complex; r 1570 1 fwd complex; r 1570 1 rvs complex; r 1570 2 fwd complex; r 1570 2 rvs complex; r 1570 3 fwd complex.